Aminobenzoate degradation in Gardnerella vaginalis
Subsystem of 2702.103 (emmamglass/bacterialvaginosis_interactions), a genome-scale metabolic model of Gardnerella vaginalis. It holds 4 reactions and 4 genes.
The model file names no subsystems; reactions are grouped by the subsystem or pathway that their identifiers have in BiGG, VMH, KEGG or MetaCyc, so a group may be only a fragment of its pathway.
Gene identifiers with a prefix, such as pstg:E8M01_18255, appear to be sequence matches in KEGG and can belong to other species.

reaction | equation | compartment | EC | gene rule | PMID
rxn03969_c: vanillin:NAD oxidoreductase | Vanillin + H2O + NAD <-> Vanillate + NADH + 2 H+ | cytosol | 1.2.1.67 | pstg:E8M01_18255 or phr:C6569_00880 | -
rxn31962_c: nitrosobenzene:NADP+ oxidoreductase | Nitrobenzol + NADPH + H+ <-> Nitrosobenzene + H2O + NADP | cytosol | 1.7.1.- | ag:AAK26512 | -
rxn32220_c: hydroxylaminobenzene:NADP+ oxidoreductase | NADPH + H+ + Nitrosobenzene <-> N-Hydroxyarylamine + NADP | cytosol | 1.7.1.- | ag:AAK26512 | -
rxn03869_c: Acylamide aminohydrolase | Benzamide + H2O -> Benzoate + NH3 | cytosol | 3.5.1.4 | lagg:B0E33_10030 | -